Folate metabolism in Escherichia coli DEC8B
Subsystem of AGORA2 Escherichia coli DEC8B, a genome-scale metabolic model of Escherichia coli DEC8B, version 2.01. It holds 29 reactions and 31 genes.

1. 4-amino-4-deoxychorismate synthase (ADCS), EC 2.6.1.85
   chorismate + L-glutamine → 4-amino-4-deoxychorismate + L-glutamate  (cytosol)
   Genes: 868171.3.2281_22.peg or 868171.3.4219_21.peg
   MetaNetX MNXR30623

2. 4-aminobenzoate synthase (ADCL), EC 4.1.3.38
   4-amino-4-deoxychorismate → 4-Aminobenzoate + H+ + Pyruvate  (cytosol)
   Genes: 868171.3.1324.peg
   MetaNetX MNXR467

3. dihydropteroate synthase (DHPS), EC 2.5.1.15
   2-Amino-4-hydroxy-6-hydroxymethyl-7,8-dihydropteridine + 4-Aminobenzoate → Dihydropteroate + H2O  (cytosol)
   Genes: (ECDEC8B_RS14055 or WP_000764731.1) or WP_000445231.1
   MetaNetX MNXR1587

4. dihydrofolate synthase (DHFS), EC 6.3.2.12
   ATP + Dihydropteroate + L-glutamate → ADP + 7,8-Dihydrofolate + H+ + phosphate  (cytosol)
   Genes: 868171.3.3065_11_19.peg
   MetaNetX MNXR32670

5. dihydrofolate reductase (DHFOR2), EC 1.5.1.3
   7,8-Dihydrofolate + NADP+ ⇌ Folate + NADPH  (cytosol)
   Genes: ECDEC8B_RS15945 or (ECDEC8B_RS24495 or WP_000624375.1)
   MetaNetX MNXR2269

6. Dihydrofolate Reductase (DHFR), EC 1.5.1.3
   7,8-Dihydrofolate + H+ + NADPH ⇌ NADP+ + 5,6,7,8-Tetrahydrofolate  (cytosol)
   Genes: 868171.3.28_12.peg
   Rhea 15012; KEGG R00939; MetaNetX MNXR97401

7. 5-Formyltetrahydrofolate:L-glutamate N-formiminotransferase (5MTHFGLUNFT)
   5-formyltetrahydrofolate(2-) + L-glutamate ⇌ H+ + N-Formyl-L-glutamate + 5,6,7,8-Tetrahydrofolate  (cytosol)
   Genes: WP_000004477.1 or ECDEC8B_RS06260

8. TetrahydrofolateL-glutamate gamma-ligase (ADP-forming) (FPGS_tm), EC 6.3.2.17
   ATP + L-glutamate + 5,6,7,8-Tetrahydrofolate → ADP + H+ + phosphate + Tetrahydrofolyl-[Glu](2)  (cytosol)
   Genes: 868171.3.3065_11_19.peg
   MetaNetX MNXR82872

9. Glutamate formiminotransferase (EC 2.1.2.5) @ Glutamate formyltransferase (GLUFORT)
   5-Formiminotetrahydrofolate + L-glutamate ⇌ N-Formimidoyl-L-glutamate + H+ + 5,6,7,8-Tetrahydrofolate  (cytosol)
   Genes: ECDEC8B_RS06260 or WP_000004477.1
   MetaNetX MNXR32839

10. Glycine Cleavage System (GLYCL), EC 2.1.2.10
   Glycine + NAD+ + 5,6,7,8-Tetrahydrofolate → CO2 + 5,10-Methylenetetrahydrofolate + NADH + Ammonium  (cytosol)
   Genes: ECDEC8B_RS09850 or WP_001028614.1
   MetaNetX MNXR83036

11. methylenetetrahydrofolate reductase NADPH2 (METFR), EC 1.5.1.20
   5-Methyltetrahydrofolate + NADP+ ⇌ 2 H+ + 5,10-Methylenetetrahydrofolate + NADPH  (cytosol)
   Genes: WP_000007523.1 or ECDEC8B_RS04785
   MetaNetX MNXR3645

12. Methylenetetrahydrofolate Dehydrogenase (NADP) (MTHFD), EC 1.5.1.5
   5,10-Methylenetetrahydrofolate + NADP+ ⇌ 5,10-Methenyltetrahydrofolate + NADPH  (cytosol)
   Genes: ECDEC8B_RS22255 and ECDEC8B_RS22255
   Rhea 22815; KEGG R01220; MetaNetX MNXR101749

13. aminomethyltransferase (FOMETR)
   5-formyltetrahydrofolate(2-) + H+ ⇌ H2O + 5,10-Methenyltetrahydrofolate  (cytosol)
   Genes: WP_001028614.1 or ECDEC8B_RS09850
   MetaNetX MNXR2272

14. Methenyltetrahydrofolate Cyclohydrolase (MTHFC), EC 3.5.4.9
   H2O + 5,10-Methenyltetrahydrofolate ⇌ 10-Formyltetrahydrofolate + H+  (cytosol)
   Genes: ECDEC8B_RS22255 and ECDEC8B_RS22255
   Rhea 23703; KEGG R01655; MetaNetX MNXR101748

15. Folylpolyglutamate Synthetase (10Fthf) (FPGS7), EC 6.3.2.17
   10-Formyltetrahydrofolate + ATP + 4 L-glutamate → 10-formyltetrahydrofolate-[Glu](5) + ADP + 3 H2O + H+ + phosphate  (cytosol)
   Genes: ECDEC8B_RS11175 and ECDEC8B_RS11175
   MetaNetX MNXR81305

16. formyltetrahydrofolate deformylase (FTHFD), EC 3.5.1.10
   10-Formyltetrahydrofolate + H2O → Formate + H+ + 5,6,7,8-Tetrahydrofolate  (cytosol)
   Genes: WP_000555849.1 or ECDEC8B_RS18000
   MetaNetX MNXR2317

17. rxn03005 (THFHL)
   N2-Formyl-N1-(5-phospho-D-ribosyl)glycinamide + 2 H+ + 5,6,7,8-Tetrahydrofolate ⇌ N1-(5-Phospho-D-ribosyl)glycinamide + H2O + 5,10-Methenyltetrahydrofolate  (cytosol)
   Genes: WP_001028614.1 or ECDEC8B_RS09850

18. dihydropteroate synthase (FOLD3), EC 2.5.1.15
   2-Amino-4-hydroxy-6-hydroxymethyl-7,8-dihydropteridine diphosphate + 4-Aminobenzoate → Dihydropteroate + Diphosphate  (cytosol)
   Genes: 868171.3.2420.peg
   MetaNetX MNXR69004

19. alkaline phosphatase (Dihydroneopterin) (AKP1), EC 3.1.3.1
   7,8-dihydroneopterin 3-triphosphate(4-) + 3 H2O → Dihydroneopterin + 2 H+ + 3 phosphate  (cytosol)
   Genes: WP_001342331.1 or ECDEC8B_RS22965 or WP_001180889.1
   MetaNetX MNXR603

20. dihydroneopterin aldolase (DHNPA), EC 4.1.2.25
   Dihydroneopterin → 2-Amino-4-hydroxy-6-hydroxymethyl-7,8-dihydropteridine + glycolaldehyde  (cytosol)
   Genes: 868171.3.4053_7.peg
   MetaNetX MNXR1567

21. 2-amino-4-hydroxy-6-hydroxymethyldihydropteridine diphosphokinase (HPPK), EC 2.7.6.3
   2-Amino-4-hydroxy-6-hydroxymethyl-7,8-dihydropteridine + ATP → 2-Amino-4-hydroxy-6-hydroxymethyl-7,8-dihydropteridine diphosphate + AMP + H+  (cytosol)
   Genes: 868171.3.127.peg
   MetaNetX MNXR55638

22. Meso-diaminopimelate D-dehydrogenase (DAPMDH), EC 1.4.1.16
   meso-2,6-Diaminoheptanedioate + H2O + NADP+ ⇌ H+ + L-2-Amino-6-oxopimelate + NADPH + Ammonium  (cytosol)
   Genes: 868171.3.3676.peg
   MetaNetX MNXR93769

23. Dihydroneopterin triphosphate pyrophosphatase (DNTPPA), EC 3.6.1.-
   7,8-dihydroneopterin 3-triphosphate(4-) + H2O → Dihydroneopterin monophosphate + H+ + Diphosphate  (cytosol)
   MetaNetX MNXR1717

24. Dihydroneopterin monophosphate dephosphorylase (DNMPPA), EC 3.6.1.-
   Dihydroneopterin monophosphate + H2O → Dihydroneopterin + phosphate  (cytosol)
   MetaNetX MNXR1716

25. 5-Formethyltetrahydrofolate Cyclo-Ligase (FTHFCL), EC 6.3.3.2
   5-formyltetrahydrofolate(2-) + ATP → ADP + 5,10-Methenyltetrahydrofolate + phosphate  (cytosol)
   Genes: WP_000192748.1 or ECDEC8B_RS08090
   Rhea 10491; KEGG R02301; MetaNetX MNXR99668

26. GTP 7, 8-8, 9-Dihydrolase (r0120), EC 3.5.4.16
   GTP + H2O → Formamidopyrimidine nucleoside triphosphate  (cytosol)
   Genes: ECDEC8B_RS11980
   MetaNetX MNXR2834

27. Formamidopyrimidine Nucleoside Triphosphate 7, 8-8, 9-Dihydrolase (r0775), EC 3.5.4.16
   Formamidopyrimidine nucleoside triphosphate + H2O → 2,5-Diaminopyrimidine nucleoside triphosphate + Formate + H+  (cytosol)
   Genes: ECDEC8B_RS11980
   MetaNetX MNXR85297

28. GTP 7, 8-8, 9-Dihydrolase (r0777), EC 3.5.4.16
   2,5-Diaminopyrimidine nucleoside triphosphate → 2,5-Diamino-6-(5-triphosphoryl-3,4-trihydroxy-2-oxopentyl)- amino-4-oxopyrimidine  (cytosol)
   Genes: ECDEC8B_RS11980
   MetaNetX MNXR74388

29. 2-Amino-4-Hydroxy-6- (Erythro-1, 2, 3-Trihydroxypropyl) Dihydropteridine Triphosphate 7, 8-8, 9-Dihydrolase (r0708), EC 3.5.4.16
   7,8-dihydroneopterin 3-triphosphate(4-) + H2O → 2,5-Diamino-6-(5-triphosphoryl-3,4-trihydroxy-2-oxopentyl)- amino-4-oxopyrimidine  (cytosol)
   Genes: ECDEC8B_RS11980
   MetaNetX MNXR74304

Genes: WP_000004477.1, ECDEC8B_RS06260, 868171.3.1324.peg, 868171.3.2281_22.peg, 868171.3.4219_21.peg, WP_001342331.1, ECDEC8B_RS22965, WP_001180889.1, 868171.3.3676.peg, ECDEC8B_RS15945, ECDEC8B_RS24495, WP_000624375.1, 868171.3.28_12.peg, 868171.3.3065_11_19.peg, 868171.3.4053_7.peg, ECDEC8B_RS14055, WP_000764731.1, WP_000445231.1, 868171.3.2420.peg, WP_001028614.1, ECDEC8B_RS09850, ECDEC8B_RS11175, WP_000192748.1, ECDEC8B_RS08090, WP_000555849.1, ECDEC8B_RS18000, 868171.3.127.peg, WP_000007523.1, ECDEC8B_RS04785, ECDEC8B_RS22255, ECDEC8B_RS11980